One subsystem of output (mishakula-group/BioEMMA_article), a genome-scale metabolic model of an organism or community that the file does not name: 7 reactions and 8 genes.

1. 1-Deoxy-D-xylulose-5-phosphate pyruvate-lyase (carboxylating), EC 2.2.1.7, 4.1.3.37
   H+ + Pyruvate + Glyceraldehyde3-phosphate -> CO2 + 1-deoxy-D-xylulose5-phosphate  (cytosol)
   Genes: GJPNBCKF_02491
   KEGG R05636; MetaNetX MNXR97831

2. thiazole synthase, EC 2.8.1.10
   1-deoxy-D-xylulose5-phosphate + C-terminal Gly-NH-CH(2)-C(O)SH residue + Iminoglycine -> 2 H2O + (2R,5Z)-4-methyl-5-[2-(phosphonatooxy)ethylidene]-2,5-dihydro-1,3-thiazole-2-carboxylate + C-terminal Gly-Gly residue  (cytosol)
   Genes: GJPNBCKF_04095

3. 2-(2-carboxy-4-methylthiazol-5-yl)ethyl phosphate isomerase, EC 5.3.99.10
   (2R,5Z)-4-methyl-5-[2-(phosphonatooxy)ethylidene]-2,5-dihydro-1,3-thiazole-2-carboxylate -> 2-(2-Carboxy-4-methylthiazol-5-yl)ethyl phosphate  (cytosol)

4. ATP:[ThiS] adenylyltransferase, EC 2.7.7.73
   ATP + C-terminal Gly-Gly residue -> PPi + Adenylated-ThiS-Proteins  (cytosol)
   Genes: GJPNBCKF_00577 or GJPNBCKF_04097

5. RXN-9788, EC 2.8.1.7
   2 Reducedferredoxin + a ThiI persulfide + Adenylated-ThiS-Proteins -> AMP + 2 Oxidizedferredoxin + a [ThiI sulfur-carrier protein]-L-cysteine + C-terminal Gly-NH-CH(2)-C(O)SH residue  (cytosol)
   Genes: GJPNBCKF_00309 or GJPNBCKF_00862 or GJPNBCKF_01249

6. RXN-9787, EC 2.8.1.7
   L-Cysteine + a [ThiI sulfur-carrier protein]-L-cysteine -> L-Alanine + a ThiI persulfide  (cytosol)
   Genes: GJPNBCKF_00309 or GJPNBCKF_00862 or GJPNBCKF_01249

7. 2-iminoacetate synthase, EC 4.1.99.19
   NADPH + S-Adenosyl-L-methionine + L-Tyrosine -> H+ + NADP + L-Methionine + 5'-Deoxyadenosine + p-Cresol + Iminoglycine  (cytosol)
   Genes: GJPNBCKF_04094

Subsystem: THIAZOLE-SYN-GS1